One subsystem of HMR_ecModel (SysBioChalmers/EnzymeConstrained_humanModels), a genome-scale metabolic model of an organism or community that the file does not name: 23767 reactions (part 101 of 108).
The model file names no subsystems; reactions are grouped by the subsystem or pathway that their identifiers have in BiGG, VMH, KEGG or MetaCyc, so a group may be only a fragment of its pathway.

reaction | equation | compartment | EC | gene rule | PMID
(reversible) (No3) | 0.00574384 prot_Q92523 [extracellular] + pmet_HMR_2726_REV [cytosol] -> (7Z,10Z,13Z,16Z,19Z)-docosapentaenoyl-CoA [cytosol] + L-carnitine [cytosol] | several | - | - | -
(reversible) (No1) | 0.00574384 prot_P50416 [extracellular] + pmet_HMR_2730_REV [cytosol] -> (4Z,7Z,10Z,13Z,16Z,19Z)-docosahexaenoyl-CoA [cytosol] + L-carnitine [cytosol] | several | - | - | -
(reversible) (No2) | 0.00574384 prot_Q8TCG5 [extracellular] + pmet_HMR_2730_REV [cytosol] -> (4Z,7Z,10Z,13Z,16Z,19Z)-docosahexaenoyl-CoA [cytosol] + L-carnitine [cytosol] | several | - | - | -
(reversible) (No3) | 0.00574384 prot_Q92523 [extracellular] + pmet_HMR_2730_REV [cytosol] -> (4Z,7Z,10Z,13Z,16Z,19Z)-docosahexaenoyl-CoA [cytosol] + L-carnitine [cytosol] | several | - | - | -
(reversible) (No1) | 0.00574384 prot_P50416 [extracellular] + pmet_HMR_2733_REV [cytosol] -> (11Z,14Z,17Z)-eicosatrienoyl-CoA [cytosol] + L-carnitine [cytosol] | several | - | - | -
(reversible) (No2) | 0.00574384 prot_Q8TCG5 [extracellular] + pmet_HMR_2733_REV [cytosol] -> (11Z,14Z,17Z)-eicosatrienoyl-CoA [cytosol] + L-carnitine [cytosol] | several | - | - | -
(reversible) (No3) | 0.00574384 prot_Q92523 [extracellular] + pmet_HMR_2733_REV [cytosol] -> (11Z,14Z,17Z)-eicosatrienoyl-CoA [cytosol] + L-carnitine [cytosol] | several | - | - | -
(reversible) (No1) | 0.00574384 prot_P50416 [extracellular] + pmet_HMR_2736_REV [cytosol] -> 13,16,19-docosatrienoyl-CoA [cytosol] + L-carnitine [cytosol] | several | - | - | -
(reversible) (No2) | 0.00574384 prot_Q8TCG5 [extracellular] + pmet_HMR_2736_REV [cytosol] -> 13,16,19-docosatrienoyl-CoA [cytosol] + L-carnitine [cytosol] | several | - | - | -
(reversible) (No3) | 0.00574384 prot_Q92523 [extracellular] + pmet_HMR_2736_REV [cytosol] -> 13,16,19-docosatrienoyl-CoA [cytosol] + L-carnitine [cytosol] | several | - | - | -
(reversible) (No1) | 0.00574384 prot_P50416 [extracellular] + pmet_HMR_2739_REV [cytosol] -> 10,13,16,19-docosatetraenoyl-CoA [cytosol] + L-carnitine [cytosol] | several | - | - | -
(reversible) (No2) | 0.00574384 prot_Q8TCG5 [extracellular] + pmet_HMR_2739_REV [cytosol] -> 10,13,16,19-docosatetraenoyl-CoA [cytosol] + L-carnitine [cytosol] | several | - | - | -
(reversible) (No3) | 0.00574384 prot_Q92523 [extracellular] + pmet_HMR_2739_REV [cytosol] -> 10,13,16,19-docosatetraenoyl-CoA [cytosol] + L-carnitine [cytosol] | several | - | - | -
(reversible) (No1) | 0.00574384 prot_P50416 [extracellular] + pmet_HMR_2742_REV [cytosol] -> CoA [cytosol] + linoleic-carnitine [cytosol] | several | - | - | -
(reversible) (No2) | 0.00574384 prot_Q8TCG5 [extracellular] + pmet_HMR_2742_REV [cytosol] -> CoA [cytosol] + linoleic-carnitine [cytosol] | several | - | - | -
(reversible) (No3) | 0.00574384 prot_Q92523 [extracellular] + pmet_HMR_2742_REV [cytosol] -> CoA [cytosol] + linoleic-carnitine [cytosol] | several | - | - | -
(reversible) (No1) | 0.00574384 prot_P50416 [extracellular] + pmet_HMR_2746_REV [cytosol] -> CoA [cytosol] + gamma-linolenoylcarnitine [cytosol] | several | - | - | -
(reversible) (No2) | 0.00574384 prot_Q8TCG5 [extracellular] + pmet_HMR_2746_REV [cytosol] -> CoA [cytosol] + gamma-linolenoylcarnitine [cytosol] | several | - | - | -
(reversible) (No3) | 0.00574384 prot_Q92523 [extracellular] + pmet_HMR_2746_REV [cytosol] -> CoA [cytosol] + gamma-linolenoylcarnitine [cytosol] | several | - | - | -
(reversible) (No1) | 0.00574384 prot_P50416 [extracellular] + pmet_HMR_2752_REV [cytosol] -> CoA [cytosol] + eicosatrienoylcarnitine [cytosol] | several | - | - | -
(reversible) (No2) | 0.00574384 prot_Q8TCG5 [extracellular] + pmet_HMR_2752_REV [cytosol] -> CoA [cytosol] + eicosatrienoylcarnitine [cytosol] | several | - | - | -
(reversible) (No3) | 0.00574384 prot_Q92523 [extracellular] + pmet_HMR_2752_REV [cytosol] -> CoA [cytosol] + eicosatrienoylcarnitine [cytosol] | several | - | - | -
(reversible) (No1) | 0.00574384 prot_P50416 [extracellular] + pmet_HMR_2755_REV [cytosol] -> arachidonyl-carnitine [cytosol] + CoA [cytosol] | several | - | - | -
(reversible) (No2) | 0.00574384 prot_Q8TCG5 [extracellular] + pmet_HMR_2755_REV [cytosol] -> arachidonyl-carnitine [cytosol] + CoA [cytosol] | several | - | - | -
(reversible) (No3) | 0.00574384 prot_Q92523 [extracellular] + pmet_HMR_2755_REV [cytosol] -> arachidonyl-carnitine [cytosol] + CoA [cytosol] | several | - | - | -
(reversible) (No1) | 0.00574384 prot_P50416 [extracellular] + pmet_HMR_2759_REV [cytosol] -> (7Z,10Z,13Z,16Z)-docosatetraenoyl-CoA [cytosol] + L-carnitine [cytosol] | several | - | - | -
(reversible) (No2) | 0.00574384 prot_Q8TCG5 [extracellular] + pmet_HMR_2759_REV [cytosol] -> (7Z,10Z,13Z,16Z)-docosatetraenoyl-CoA [cytosol] + L-carnitine [cytosol] | several | - | - | -
(reversible) (No3) | 0.00574384 prot_Q92523 [extracellular] + pmet_HMR_2759_REV [cytosol] -> (7Z,10Z,13Z,16Z)-docosatetraenoyl-CoA [cytosol] + L-carnitine [cytosol] | several | - | - | -
(reversible) (No1) | 0.00574384 prot_P50416 [extracellular] + pmet_HMR_2762_REV [cytosol] -> (4Z,7Z,10Z,13Z,16Z)-docosapentaenoyl-CoA [cytosol] + L-carnitine [cytosol] | several | - | - | -
(reversible) (No2) | 0.00574384 prot_Q8TCG5 [extracellular] + pmet_HMR_2762_REV [cytosol] -> (4Z,7Z,10Z,13Z,16Z)-docosapentaenoyl-CoA [cytosol] + L-carnitine [cytosol] | several | - | - | -
(reversible) (No3) | 0.00574384 prot_Q92523 [extracellular] + pmet_HMR_2762_REV [cytosol] -> (4Z,7Z,10Z,13Z,16Z)-docosapentaenoyl-CoA [cytosol] + L-carnitine [cytosol] | several | - | - | -
(reversible) (No1) | 0.00574384 prot_P50416 [extracellular] + pmet_HMR_2768_REV [cytosol] -> (11Z,14Z)-eicosadienoyl-CoA [cytosol] + L-carnitine [cytosol] | several | - | - | -
(reversible) (No2) | 0.00574384 prot_Q8TCG5 [extracellular] + pmet_HMR_2768_REV [cytosol] -> (11Z,14Z)-eicosadienoyl-CoA [cytosol] + L-carnitine [cytosol] | several | - | - | -
(reversible) (No3) | 0.00574384 prot_Q92523 [extracellular] + pmet_HMR_2768_REV [cytosol] -> (11Z,14Z)-eicosadienoyl-CoA [cytosol] + L-carnitine [cytosol] | several | - | - | -
(reversible) (No1) | 0.00574384 prot_P50416 [extracellular] + pmet_HMR_2771_REV [cytosol] -> (13Z,16Z)-docosadienoyl-CoA [cytosol] + L-carnitine [cytosol] | several | - | - | -
(reversible) (No2) | 0.00574384 prot_Q8TCG5 [extracellular] + pmet_HMR_2771_REV [cytosol] -> (13Z,16Z)-docosadienoyl-CoA [cytosol] + L-carnitine [cytosol] | several | - | - | -
(reversible) (No3) | 0.00574384 prot_Q92523 [extracellular] + pmet_HMR_2771_REV [cytosol] -> (13Z,16Z)-docosadienoyl-CoA [cytosol] + L-carnitine [cytosol] | several | - | - | -
(reversible) (No1) | 0.00574384 prot_P50416 [extracellular] + pmet_HMR_2774_REV [cytosol] -> 10,13,16-docosatrienoyl-CoA [cytosol] + L-carnitine [cytosol] | several | - | - | -
(reversible) (No2) | 0.00574384 prot_Q8TCG5 [extracellular] + pmet_HMR_2774_REV [cytosol] -> 10,13,16-docosatrienoyl-CoA [cytosol] + L-carnitine [cytosol] | several | - | - | -
(reversible) (No3) | 0.00574384 prot_Q92523 [extracellular] + pmet_HMR_2774_REV [cytosol] -> 10,13,16-docosatrienoyl-CoA [cytosol] + L-carnitine [cytosol] | several | - | - | -
(reversible) (No1) | 0.00574384 prot_P50416 [extracellular] + pmet_HMR_2877_REV [cytosol] -> 12,15,18,21-tetracosatetraenoyl-CoA [cytosol] + L-carnitine [cytosol] | several | - | - | -
(reversible) (No2) | 0.00574384 prot_Q8TCG5 [extracellular] + pmet_HMR_2877_REV [cytosol] -> 12,15,18,21-tetracosatetraenoyl-CoA [cytosol] + L-carnitine [cytosol] | several | - | - | -
(reversible) (No3) | 0.00574384 prot_Q92523 [extracellular] + pmet_HMR_2877_REV [cytosol] -> 12,15,18,21-tetracosatetraenoyl-CoA [cytosol] + L-carnitine [cytosol] | several | - | - | -
(reversible) (No1) | 0.00574384 prot_P50416 [extracellular] + pmet_HMR_3032_REV [cytosol] -> CoA [cytosol] + L-octanoylcarnitine [cytosol] | several | - | - | -
(reversible) (No2) | 0.00574384 prot_Q8TCG5 [extracellular] + pmet_HMR_3032_REV [cytosol] -> CoA [cytosol] + L-octanoylcarnitine [cytosol] | several | - | - | -
(reversible) (No3) | 0.00574384 prot_Q92523 [extracellular] + pmet_HMR_3032_REV [cytosol] -> CoA [cytosol] + L-octanoylcarnitine [cytosol] | several | - | - | -
(reversible) (No1) | 7.21501e-06 prot_P43155 [extracellular] + pmet_HMR_0161_REV [mitochondria] -> CoA [mitochondria] + O-butanoylcarnitine [mitochondria] | several | - | - | -
(reversible) (No2) | 0.00574384 prot_P23786 [extracellular] + pmet_HMR_0161_REV [mitochondria] -> CoA [mitochondria] + O-butanoylcarnitine [mitochondria] | several | - | - | -
(reversible) (No1) | 7.21501e-06 prot_P43155 [extracellular] + pmet_HMR_2593_REV [mitochondria] -> CoA [mitochondria] + O-acetylcarnitine [mitochondria] | several | - | - | -
(reversible) (No2) | 0.00574384 prot_P23786 [extracellular] + pmet_HMR_2593_REV [mitochondria] -> CoA [mitochondria] + O-acetylcarnitine [mitochondria] | several | - | - | -
(reversible) (No1) | 7.21501e-06 prot_P43155 [extracellular] + pmet_HMR_2598_REV [mitochondria] -> CoA [mitochondria] + O-propanoylcarnitine [mitochondria] | several | - | - | -
(reversible) (No2) | 0.00574384 prot_P23786 [extracellular] + pmet_HMR_2598_REV [mitochondria] -> CoA [mitochondria] + O-propanoylcarnitine [mitochondria] | several | - | - | -
(reversible) (No1) | 7.21501e-06 prot_P43155 [extracellular] + pmet_HMR_2601_REV [mitochondria] -> CoA [mitochondria] + malonyl-carnitin [mitochondria] | several | - | - | -
(reversible) (No2) | 0.00574384 prot_P23786 [extracellular] + pmet_HMR_2601_REV [mitochondria] -> CoA [mitochondria] + malonyl-carnitin [mitochondria] | several | - | - | -
(reversible) (No1) | 7.21501e-06 prot_P43155 [extracellular] + pmet_HMR_2604_REV [mitochondria] -> CoA [mitochondria] + dodecanoylcarnitine [mitochondria] | several | - | - | -
(reversible) (No2) | 0.00574384 prot_P23786 [extracellular] + pmet_HMR_2604_REV [mitochondria] -> CoA [mitochondria] + dodecanoylcarnitine [mitochondria] | several | - | - | -
(reversible) (No1) | 7.21501e-06 prot_P43155 [extracellular] + pmet_HMR_2607_REV [mitochondria] -> CoA [mitochondria] + tridecanoylcarnitine [mitochondria] | several | - | - | -
(reversible) (No2) | 0.00574384 prot_P23786 [extracellular] + pmet_HMR_2607_REV [mitochondria] -> CoA [mitochondria] + tridecanoylcarnitine [mitochondria] | several | - | - | -
(reversible) (No1) | 7.21501e-06 prot_P43155 [extracellular] + pmet_HMR_2610_REV [mitochondria] -> CoA [mitochondria] + tetradecanoylcarnitine [mitochondria] | several | - | - | -
(reversible) (No2) | 0.00574384 prot_P23786 [extracellular] + pmet_HMR_2610_REV [mitochondria] -> CoA [mitochondria] + tetradecanoylcarnitine [mitochondria] | several | - | - | -
(reversible) (No1) | 7.21501e-06 prot_P43155 [extracellular] + pmet_HMR_2613_REV [mitochondria] -> (9E)-tetradecenoyl-CoA [mitochondria] + L-carnitine [mitochondria] | several | - | - | -
(reversible) (No2) | 0.00574384 prot_P23786 [extracellular] + pmet_HMR_2613_REV [mitochondria] -> (9E)-tetradecenoyl-CoA [mitochondria] + L-carnitine [mitochondria] | several | - | - | -
(reversible) (No1) | 7.21501e-06 prot_P43155 [extracellular] + pmet_HMR_2618_REV [mitochondria] -> (7Z)-tetradecenoyl-CoA [mitochondria] + L-carnitine [mitochondria] | several | - | - | -
(reversible) (No2) | 0.00574384 prot_P23786 [extracellular] + pmet_HMR_2618_REV [mitochondria] -> (7Z)-tetradecenoyl-CoA [mitochondria] + L-carnitine [mitochondria] | several | - | - | -
(reversible) (No1) | 7.21501e-06 prot_P43155 [extracellular] + pmet_HMR_2622_REV [mitochondria] -> 5-tetradecenoyl-CoA [mitochondria] + L-carnitine [mitochondria] | several | - | - | -
(reversible) (No2) | 0.00574384 prot_P23786 [extracellular] + pmet_HMR_2622_REV [mitochondria] -> 5-tetradecenoyl-CoA [mitochondria] + L-carnitine [mitochondria] | several | - | - | -
(reversible) (No1) | 7.21501e-06 prot_P43155 [extracellular] + pmet_HMR_2625_REV [mitochondria] -> CoA [mitochondria] + pentadecanoylcarnitine [mitochondria] | several | - | - | -
(reversible) (No2) | 0.00574384 prot_P23786 [extracellular] + pmet_HMR_2625_REV [mitochondria] -> CoA [mitochondria] + pentadecanoylcarnitine [mitochondria] | several | - | - | -
(reversible) (No1) | 7.21501e-06 prot_P43155 [extracellular] + pmet_HMR_2630_REV [mitochondria] -> CoA [mitochondria] + L-palmitoylcarnitine [mitochondria] | several | - | - | -
(reversible) (No2) | 0.00574384 prot_P23786 [extracellular] + pmet_HMR_2630_REV [mitochondria] -> CoA [mitochondria] + L-palmitoylcarnitine [mitochondria] | several | - | - | -
(reversible) (No1) | 7.21501e-06 prot_P43155 [extracellular] + pmet_HMR_2635_REV [mitochondria] -> 7-hexadecenoyl-CoA [mitochondria] + L-carnitine [mitochondria] | several | - | - | -
(reversible) (No2) | 0.00574384 prot_P23786 [extracellular] + pmet_HMR_2635_REV [mitochondria] -> 7-hexadecenoyl-CoA [mitochondria] + L-carnitine [mitochondria] | several | - | - | -
(reversible) (No1) | 7.21501e-06 prot_P43155 [extracellular] + pmet_HMR_2640_REV [mitochondria] -> CoA [mitochondria] + palmitoleoyl-carnitine [mitochondria] | several | - | - | -
(reversible) (No2) | 0.00574384 prot_P23786 [extracellular] + pmet_HMR_2640_REV [mitochondria] -> CoA [mitochondria] + palmitoleoyl-carnitine [mitochondria] | several | - | - | -
(reversible) (No1) | 7.21501e-06 prot_P43155 [extracellular] + pmet_HMR_2646_REV [mitochondria] -> CoA [mitochondria] + heptadecanoylcarnitine [mitochondria] | several | - | - | -
(reversible) (No2) | 0.00574384 prot_P23786 [extracellular] + pmet_HMR_2646_REV [mitochondria] -> CoA [mitochondria] + heptadecanoylcarnitine [mitochondria] | several | - | - | -
(reversible) (No1) | 7.21501e-06 prot_P43155 [extracellular] + pmet_HMR_2650_REV [mitochondria] -> (10Z)-heptadecenoyl-CoA [mitochondria] + L-carnitine [mitochondria] | several | - | - | -
(reversible) (No2) | 0.00574384 prot_P23786 [extracellular] + pmet_HMR_2650_REV [mitochondria] -> (10Z)-heptadecenoyl-CoA [mitochondria] + L-carnitine [mitochondria] | several | - | - | -
(reversible) (No1) | 7.21501e-06 prot_P43155 [extracellular] + pmet_HMR_2653_REV [mitochondria] -> 9-heptadecenoyl-CoA [mitochondria] + L-carnitine [mitochondria] | several | - | - | -
(reversible) (No2) | 0.00574384 prot_P23786 [extracellular] + pmet_HMR_2653_REV [mitochondria] -> 9-heptadecenoyl-CoA [mitochondria] + L-carnitine [mitochondria] | several | - | - | -
(reversible) (No1) | 7.21501e-06 prot_P43155 [extracellular] + pmet_HMR_2656_REV [mitochondria] -> CoA [mitochondria] + stearoylcarnitine [mitochondria] | several | - | - | -
(reversible) (No2) | 0.00574384 prot_P23786 [extracellular] + pmet_HMR_2656_REV [mitochondria] -> CoA [mitochondria] + stearoylcarnitine [mitochondria] | several | - | - | -
(reversible) (No1) | 7.21501e-06 prot_P43155 [extracellular] + pmet_HMR_2659_REV [mitochondria] -> (13Z)-octadecenoyl-CoA [mitochondria] + L-carnitine [mitochondria] | several | - | - | -
(reversible) (No2) | 0.00574384 prot_P23786 [extracellular] + pmet_HMR_2659_REV [mitochondria] -> (13Z)-octadecenoyl-CoA [mitochondria] + L-carnitine [mitochondria] | several | - | - | -
(reversible) (No1) | 7.21501e-06 prot_P43155 [extracellular] + pmet_HMR_2662_REV [mitochondria] -> CoA [mitochondria] + octadecenoylcarnitine(7) [mitochondria] | several | - | - | -
(reversible) (No2) | 0.00574384 prot_P23786 [extracellular] + pmet_HMR_2662_REV [mitochondria] -> CoA [mitochondria] + octadecenoylcarnitine(7) [mitochondria] | several | - | - | -
(reversible) (No1) | 7.21501e-06 prot_P43155 [extracellular] + pmet_HMR_2665_REV [mitochondria] -> CoA [mitochondria] + L-oleoylcarnitine [mitochondria] | several | - | - | -
(reversible) (No2) | 0.00574384 prot_P23786 [extracellular] + pmet_HMR_2665_REV [mitochondria] -> CoA [mitochondria] + L-oleoylcarnitine [mitochondria] | several | - | - | -
(reversible) (No1) | 7.21501e-06 prot_P43155 [extracellular] + pmet_HMR_2668_REV [mitochondria] -> (9E)-octadecenoyl-CoA [mitochondria] + L-carnitine [mitochondria] | several | - | - | -
(reversible) (No2) | 0.00574384 prot_P23786 [extracellular] + pmet_HMR_2668_REV [mitochondria] -> (9E)-octadecenoyl-CoA [mitochondria] + L-carnitine [mitochondria] | several | - | - | -
(reversible) (No1) | 7.21501e-06 prot_P43155 [extracellular] + pmet_HMR_2671_REV [mitochondria] -> (7Z)-octadecenoyl-CoA [mitochondria] + L-carnitine [mitochondria] | several | - | - | -
(reversible) (No2) | 0.00574384 prot_P23786 [extracellular] + pmet_HMR_2671_REV [mitochondria] -> (7Z)-octadecenoyl-CoA [mitochondria] + L-carnitine [mitochondria] | several | - | - | -
(reversible) (No1) | 7.21501e-06 prot_P43155 [extracellular] + pmet_HMR_2674_REV [mitochondria] -> (6Z,9Z)-octadecadienoyl-CoA [mitochondria] + L-carnitine [mitochondria] | several | - | - | -
(reversible) (No2) | 0.00574384 prot_P23786 [extracellular] + pmet_HMR_2674_REV [mitochondria] -> (6Z,9Z)-octadecadienoyl-CoA [mitochondria] + L-carnitine [mitochondria] | several | - | - | -
(reversible) (No1) | 7.21501e-06 prot_P43155 [extracellular] + pmet_HMR_2677_REV [mitochondria] -> CoA [mitochondria] + nonadecanoylcarnitine [mitochondria] | several | - | - | -
(reversible) (No2) | 0.00574384 prot_P23786 [extracellular] + pmet_HMR_2677_REV [mitochondria] -> CoA [mitochondria] + nonadecanoylcarnitine [mitochondria] | several | - | - | -
(reversible) (No1) | 7.21501e-06 prot_P43155 [extracellular] + pmet_HMR_2680_REV [mitochondria] -> CoA [mitochondria] + eicosanoylcarnitine [mitochondria] | several | - | - | -
(reversible) (No2) | 0.00574384 prot_P23786 [extracellular] + pmet_HMR_2680_REV [mitochondria] -> CoA [mitochondria] + eicosanoylcarnitine [mitochondria] | several | - | - | -
(reversible) (No1) | 7.21501e-06 prot_P43155 [extracellular] + pmet_HMR_2683_REV [mitochondria] -> (13Z)-eicosenoyl-CoA [mitochondria] + L-carnitine [mitochondria] | several | - | - | -
(reversible) (No2) | 0.00574384 prot_P23786 [extracellular] + pmet_HMR_2683_REV [mitochondria] -> (13Z)-eicosenoyl-CoA [mitochondria] + L-carnitine [mitochondria] | several | - | - | -
(reversible) (No1) | 7.21501e-06 prot_P43155 [extracellular] + pmet_HMR_2686_REV [mitochondria] -> (11Z)-eicosenoyl-CoA [mitochondria] + L-carnitine [mitochondria] | several | - | - | -
(reversible) (No2) | 0.00574384 prot_P23786 [extracellular] + pmet_HMR_2686_REV [mitochondria] -> (11Z)-eicosenoyl-CoA [mitochondria] + L-carnitine [mitochondria] | several | - | - | -
(reversible) (No1) | 7.21501e-06 prot_P43155 [extracellular] + pmet_HMR_2689_REV [mitochondria] -> 9-eicosenoyl-CoA [mitochondria] + L-carnitine [mitochondria] | several | - | - | -
(reversible) (No2) | 0.00574384 prot_P23786 [extracellular] + pmet_HMR_2689_REV [mitochondria] -> 9-eicosenoyl-CoA [mitochondria] + L-carnitine [mitochondria] | several | - | - | -
(reversible) (No1) | 7.21501e-06 prot_P43155 [extracellular] + pmet_HMR_2692_REV [mitochondria] -> (8Z,11Z)-eicosadienoyl-CoA [mitochondria] + L-carnitine [mitochondria] | several | - | - | -
(reversible) (No2) | 0.00574384 prot_P23786 [extracellular] + pmet_HMR_2692_REV [mitochondria] -> (8Z,11Z)-eicosadienoyl-CoA [mitochondria] + L-carnitine [mitochondria] | several | - | - | -
(reversible) (No1) | 7.21501e-06 prot_P43155 [extracellular] + pmet_HMR_2697_REV [mitochondria] -> (5Z,8Z,11Z)-eicosatrienoyl-CoA [mitochondria] + L-carnitine [mitochondria] | several | - | - | -
(reversible) (No2) | 0.00574384 prot_P23786 [extracellular] + pmet_HMR_2697_REV [mitochondria] -> (5Z,8Z,11Z)-eicosatrienoyl-CoA [mitochondria] + L-carnitine [mitochondria] | several | - | - | -
(reversible) (No1) | 7.21501e-06 prot_P43155 [extracellular] + pmet_HMR_2701_REV [mitochondria] -> CoA [mitochondria] + heneicosanoylcarnitine [mitochondria] | several | - | - | -
(reversible) (No2) | 0.00574384 prot_P23786 [extracellular] + pmet_HMR_2701_REV [mitochondria] -> CoA [mitochondria] + heneicosanoylcarnitine [mitochondria] | several | - | - | -
(reversible) (No1) | 7.21501e-06 prot_P43155 [extracellular] + pmet_HMR_2704_REV [mitochondria] -> CoA [mitochondria] + docosanoylcarnitine [mitochondria] | several | - | - | -
(reversible) (No2) | 0.00574384 prot_P23786 [extracellular] + pmet_HMR_2704_REV [mitochondria] -> CoA [mitochondria] + docosanoylcarnitine [mitochondria] | several | - | - | -
(reversible) (No1) | 7.21501e-06 prot_P43155 [extracellular] + pmet_HMR_2707_REV [mitochondria] -> (13Z)-docosenoyl-CoA [mitochondria] + L-carnitine [mitochondria] | several | - | - | -
(reversible) (No2) | 0.00574384 prot_P23786 [extracellular] + pmet_HMR_2707_REV [mitochondria] -> (13Z)-docosenoyl-CoA [mitochondria] + L-carnitine [mitochondria] | several | - | - | -
(reversible) (No1) | 7.21501e-06 prot_P43155 [extracellular] + pmet_HMR_2710_REV [mitochondria] -> (11Z)-docosenoyl-CoA [mitochondria] + L-carnitine [mitochondria] | several | - | - | -
(reversible) (No2) | 0.00574384 prot_P23786 [extracellular] + pmet_HMR_2710_REV [mitochondria] -> (11Z)-docosenoyl-CoA [mitochondria] + L-carnitine [mitochondria] | several | - | - | -
(reversible) (No1) | 7.21501e-06 prot_P43155 [extracellular] + pmet_HMR_2713_REV [mitochondria] -> CoA [mitochondria] + octadecatrienoylcarnitine [mitochondria] | several | - | - | -
(reversible) (No2) | 0.00574384 prot_P23786 [extracellular] + pmet_HMR_2713_REV [mitochondria] -> CoA [mitochondria] + octadecatrienoylcarnitine [mitochondria] | several | - | - | -
(reversible) (No1) | 7.21501e-06 prot_P43155 [extracellular] + pmet_HMR_2716_REV [mitochondria] -> (6Z,9Z,12Z,15Z)-octadecatetraenoyl-CoA [mitochondria] + L-carnitine [mitochondria] | several | - | - | -
(reversible) (No2) | 0.00574384 prot_P23786 [extracellular] + pmet_HMR_2716_REV [mitochondria] -> (6Z,9Z,12Z,15Z)-octadecatetraenoyl-CoA [mitochondria] + L-carnitine [mitochondria] | several | - | - | -
(reversible) (No1) | 7.21501e-06 prot_P43155 [extracellular] + pmet_HMR_2719_REV [mitochondria] -> (8Z,11Z,14Z,17Z)-eicosatetraenoyl-CoA [mitochondria] + L-carnitine [mitochondria] | several | - | - | -
(reversible) (No2) | 0.00574384 prot_P23786 [extracellular] + pmet_HMR_2719_REV [mitochondria] -> (8Z,11Z,14Z,17Z)-eicosatetraenoyl-CoA [mitochondria] + L-carnitine [mitochondria] | several | - | - | -
(reversible) (No1) | 7.21501e-06 prot_P43155 [extracellular] + pmet_HMR_2724_REV [mitochondria] -> (5Z,8Z,11Z,14Z,17Z)-eicosapentaenoyl-CoA [mitochondria] + L-carnitine [mitochondria] | several | - | - | -
(reversible) (No2) | 0.00574384 prot_P23786 [extracellular] + pmet_HMR_2724_REV [mitochondria] -> (5Z,8Z,11Z,14Z,17Z)-eicosapentaenoyl-CoA [mitochondria] + L-carnitine [mitochondria] | several | - | - | -
(reversible) (No1) | 7.21501e-06 prot_P43155 [extracellular] + pmet_HMR_2729_REV [mitochondria] -> (7Z,10Z,13Z,16Z,19Z)-docosapentaenoyl-CoA [mitochondria] + L-carnitine [mitochondria] | several | - | - | -
(reversible) (No2) | 0.00574384 prot_P23786 [extracellular] + pmet_HMR_2729_REV [mitochondria] -> (7Z,10Z,13Z,16Z,19Z)-docosapentaenoyl-CoA [mitochondria] + L-carnitine [mitochondria] | several | - | - | -
(reversible) (No1) | 7.21501e-06 prot_P43155 [extracellular] + pmet_HMR_2732_REV [mitochondria] -> (4Z,7Z,10Z,13Z,16Z,19Z)-docosahexaenoyl-CoA [mitochondria] + L-carnitine [mitochondria] | several | - | - | -
(reversible) (No2) | 0.00574384 prot_P23786 [extracellular] + pmet_HMR_2732_REV [mitochondria] -> (4Z,7Z,10Z,13Z,16Z,19Z)-docosahexaenoyl-CoA [mitochondria] + L-carnitine [mitochondria] | several | - | - | -
(reversible) (No1) | 7.21501e-06 prot_P43155 [extracellular] + pmet_HMR_2735_REV [mitochondria] -> (11Z,14Z,17Z)-eicosatrienoyl-CoA [mitochondria] + L-carnitine [mitochondria] | several | - | - | -
(reversible) (No2) | 0.00574384 prot_P23786 [extracellular] + pmet_HMR_2735_REV [mitochondria] -> (11Z,14Z,17Z)-eicosatrienoyl-CoA [mitochondria] + L-carnitine [mitochondria] | several | - | - | -
(reversible) (No1) | 7.21501e-06 prot_P43155 [extracellular] + pmet_HMR_2738_REV [mitochondria] -> 13,16,19-docosatrienoyl-CoA [mitochondria] + L-carnitine [mitochondria] | several | - | - | -
(reversible) (No2) | 0.00574384 prot_P23786 [extracellular] + pmet_HMR_2738_REV [mitochondria] -> 13,16,19-docosatrienoyl-CoA [mitochondria] + L-carnitine [mitochondria] | several | - | - | -
(reversible) (No1) | 7.21501e-06 prot_P43155 [extracellular] + pmet_HMR_2741_REV [mitochondria] -> 10,13,16,19-docosatetraenoyl-CoA [mitochondria] + L-carnitine [mitochondria] | several | - | - | -
(reversible) (No2) | 0.00574384 prot_P23786 [extracellular] + pmet_HMR_2741_REV [mitochondria] -> 10,13,16,19-docosatetraenoyl-CoA [mitochondria] + L-carnitine [mitochondria] | several | - | - | -
(reversible) (No1) | 7.21501e-06 prot_P43155 [extracellular] + pmet_HMR_2750_REV [mitochondria] -> CoA [mitochondria] + gamma-linolenoylcarnitine [mitochondria] | several | - | - | -
(reversible) (No2) | 0.00574384 prot_P23786 [extracellular] + pmet_HMR_2750_REV [mitochondria] -> CoA [mitochondria] + gamma-linolenoylcarnitine [mitochondria] | several | - | - | -
(reversible) (No1) | 7.21501e-06 prot_P43155 [extracellular] + pmet_HMR_2754_REV [mitochondria] -> CoA [mitochondria] + eicosatrienoylcarnitine [mitochondria] | several | - | - | -
(reversible) (No2) | 0.00574384 prot_P23786 [extracellular] + pmet_HMR_2754_REV [mitochondria] -> CoA [mitochondria] + eicosatrienoylcarnitine [mitochondria] | several | - | - | -
(reversible) (No1) | 7.21501e-06 prot_P43155 [extracellular] + pmet_HMR_2758_REV [mitochondria] -> arachidonyl-carnitine [mitochondria] + CoA [mitochondria] | several | - | - | -
(reversible) (No2) | 0.00574384 prot_P23786 [extracellular] + pmet_HMR_2758_REV [mitochondria] -> arachidonyl-carnitine [mitochondria] + CoA [mitochondria] | several | - | - | -
(reversible) (No1) | 7.21501e-06 prot_P43155 [extracellular] + pmet_HMR_2761_REV [mitochondria] -> (7Z,10Z,13Z,16Z)-docosatetraenoyl-CoA [mitochondria] + L-carnitine [mitochondria] | several | - | - | -
(reversible) (No2) | 0.00574384 prot_P23786 [extracellular] + pmet_HMR_2761_REV [mitochondria] -> (7Z,10Z,13Z,16Z)-docosatetraenoyl-CoA [mitochondria] + L-carnitine [mitochondria] | several | - | - | -
(reversible) (No1) | 7.21501e-06 prot_P43155 [extracellular] + pmet_HMR_2766_REV [mitochondria] -> (4Z,7Z,10Z,13Z,16Z)-docosapentaenoyl-CoA [mitochondria] + L-carnitine [mitochondria] | several | - | - | -
(reversible) (No2) | 0.00574384 prot_P23786 [extracellular] + pmet_HMR_2766_REV [mitochondria] -> (4Z,7Z,10Z,13Z,16Z)-docosapentaenoyl-CoA [mitochondria] + L-carnitine [mitochondria] | several | - | - | -
(reversible) (No1) | 7.21501e-06 prot_P43155 [extracellular] + pmet_HMR_2770_REV [mitochondria] -> (11Z,14Z)-eicosadienoyl-CoA [mitochondria] + L-carnitine [mitochondria] | several | - | - | -
(reversible) (No2) | 0.00574384 prot_P23786 [extracellular] + pmet_HMR_2770_REV [mitochondria] -> (11Z,14Z)-eicosadienoyl-CoA [mitochondria] + L-carnitine [mitochondria] | several | - | - | -
(reversible) (No1) | 7.21501e-06 prot_P43155 [extracellular] + pmet_HMR_2773_REV [mitochondria] -> (13Z,16Z)-docosadienoyl-CoA [mitochondria] + L-carnitine [mitochondria] | several | - | - | -
(reversible) (No2) | 0.00574384 prot_P23786 [extracellular] + pmet_HMR_2773_REV [mitochondria] -> (13Z,16Z)-docosadienoyl-CoA [mitochondria] + L-carnitine [mitochondria] | several | - | - | -
(reversible) (No1) | 7.21501e-06 prot_P43155 [extracellular] + pmet_HMR_2776_REV [mitochondria] -> 10,13,16-docosatrienoyl-CoA [mitochondria] + L-carnitine [mitochondria] | several | - | - | -
(reversible) (No2) | 0.00574384 prot_P23786 [extracellular] + pmet_HMR_2776_REV [mitochondria] -> 10,13,16-docosatrienoyl-CoA [mitochondria] + L-carnitine [mitochondria] | several | - | - | -
(reversible) (No1) | 0.00574384 prot_P50416 [extracellular] + pmet_HMR_3028_REV [peroxisome] -> CoA [peroxisome] + malonyl-carnitin [peroxisome] | several | - | - | -
(reversible) (No2) | 0.00574384 prot_Q8TCG5 [extracellular] + pmet_HMR_3028_REV [peroxisome] -> CoA [peroxisome] + malonyl-carnitin [peroxisome] | several | - | - | -
(reversible) (No3) | 0.00574384 prot_Q92523 [extracellular] + pmet_HMR_3028_REV [peroxisome] -> CoA [peroxisome] + malonyl-carnitin [peroxisome] | several | - | - | -
(reversible) (No1) | 0.00574384 prot_P50416 [extracellular] + pmet_HMR_2906_REV [cytosol] -> CoA [cytosol] + tricosanoylcarnitine [cytosol] | several | - | - | -
(reversible) (No2) | 0.00574384 prot_Q8TCG5 [extracellular] + pmet_HMR_2906_REV [cytosol] -> CoA [cytosol] + tricosanoylcarnitine [cytosol] | several | - | - | -
(reversible) (No3) | 0.00574384 prot_Q92523 [extracellular] + pmet_HMR_2906_REV [cytosol] -> CoA [cytosol] + tricosanoylcarnitine [cytosol] | several | - | - | -
(reversible) (No1) | 0.00574384 prot_P50416 [extracellular] + pmet_HMR_2909_REV [cytosol] -> CoA [cytosol] + tetracosanoylcarnitine [cytosol] | several | - | - | -
(reversible) (No2) | 0.00574384 prot_Q8TCG5 [extracellular] + pmet_HMR_2909_REV [cytosol] -> CoA [cytosol] + tetracosanoylcarnitine [cytosol] | several | - | - | -
(reversible) (No3) | 0.00574384 prot_Q92523 [extracellular] + pmet_HMR_2909_REV [cytosol] -> CoA [cytosol] + tetracosanoylcarnitine [cytosol] | several | - | - | -
(reversible) (No1) | 0.00574384 prot_P50416 [extracellular] + pmet_HMR_2912_REV [cytosol] -> (15Z)-tetracosenoyl-CoA [cytosol] + L-carnitine [cytosol] | several | - | - | -
(reversible) (No2) | 0.00574384 prot_Q8TCG5 [extracellular] + pmet_HMR_2912_REV [cytosol] -> (15Z)-tetracosenoyl-CoA [cytosol] + L-carnitine [cytosol] | several | - | - | -
(reversible) (No3) | 0.00574384 prot_Q92523 [extracellular] + pmet_HMR_2912_REV [cytosol] -> (15Z)-tetracosenoyl-CoA [cytosol] + L-carnitine [cytosol] | several | - | - | -
(reversible) (No1) | 0.00574384 prot_P50416 [extracellular] + pmet_HMR_2915_REV [cytosol] -> CoA [cytosol] + hexacosanoylcarnitine [cytosol] | several | - | - | -
(reversible) (No2) | 0.00574384 prot_Q8TCG5 [extracellular] + pmet_HMR_2915_REV [cytosol] -> CoA [cytosol] + hexacosanoylcarnitine [cytosol] | several | - | - | -
(reversible) (No3) | 0.00574384 prot_Q92523 [extracellular] + pmet_HMR_2915_REV [cytosol] -> CoA [cytosol] + hexacosanoylcarnitine [cytosol] | several | - | - | -
(reversible) (No1) | 0.00574384 prot_P50416 [extracellular] + pmet_HMR_2918_REV [cytosol] -> CoA [cytosol] + hexacosenoylcarnitine [cytosol] | several | - | - | -
(reversible) (No2) | 0.00574384 prot_Q8TCG5 [extracellular] + pmet_HMR_2918_REV [cytosol] -> CoA [cytosol] + hexacosenoylcarnitine [cytosol] | several | - | - | -
(reversible) (No3) | 0.00574384 prot_Q92523 [extracellular] + pmet_HMR_2918_REV [cytosol] -> CoA [cytosol] + hexacosenoylcarnitine [cytosol] | several | - | - | -
(reversible) (No1) | 0.00574384 prot_P50416 [extracellular] + pmet_HMR_2921_REV [cytosol] -> (9Z,12Z,15Z,18Z,21Z)-tetracosapentaenoyl-CoA [cytosol] + L-carnitine [cytosol] | several | - | - | -
(reversible) (No2) | 0.00574384 prot_Q8TCG5 [extracellular] + pmet_HMR_2921_REV [cytosol] -> (9Z,12Z,15Z,18Z,21Z)-tetracosapentaenoyl-CoA [cytosol] + L-carnitine [cytosol] | several | - | - | -
(reversible) (No3) | 0.00574384 prot_Q92523 [extracellular] + pmet_HMR_2921_REV [cytosol] -> (9Z,12Z,15Z,18Z,21Z)-tetracosapentaenoyl-CoA [cytosol] + L-carnitine [cytosol] | several | - | - | -
(reversible) (No1) | 0.00574384 prot_P50416 [extracellular] + pmet_HMR_2924_REV [cytosol] -> (9Z,12Z,15Z,18Z)-tetracosatetraenoyl-CoA [cytosol] + L-carnitine [cytosol] | several | - | - | -
(reversible) (No2) | 0.00574384 prot_Q8TCG5 [extracellular] + pmet_HMR_2924_REV [cytosol] -> (9Z,12Z,15Z,18Z)-tetracosatetraenoyl-CoA [cytosol] + L-carnitine [cytosol] | several | - | - | -
(reversible) (No3) | 0.00574384 prot_Q92523 [extracellular] + pmet_HMR_2924_REV [cytosol] -> (9Z,12Z,15Z,18Z)-tetracosatetraenoyl-CoA [cytosol] + L-carnitine [cytosol] | several | - | - | -
(reversible) (No1) | 0.00574384 prot_P50416 [extracellular] + pmet_HMR_2927_REV [cytosol] -> (6Z,9Z,12Z,15Z,18Z)-tetracosapentaenoyl-CoA [cytosol] + L-carnitine [cytosol] | several | - | - | -
(reversible) (No2) | 0.00574384 prot_Q8TCG5 [extracellular] + pmet_HMR_2927_REV [cytosol] -> (6Z,9Z,12Z,15Z,18Z)-tetracosapentaenoyl-CoA [cytosol] + L-carnitine [cytosol] | several | - | - | -
(reversible) (No3) | 0.00574384 prot_Q92523 [extracellular] + pmet_HMR_2927_REV [cytosol] -> (6Z,9Z,12Z,15Z,18Z)-tetracosapentaenoyl-CoA [cytosol] + L-carnitine [cytosol] | several | - | - | -
(reversible) (No1) | 0.00574384 prot_P50416 [extracellular] + pmet_HMR_2930_REV [cytosol] -> (6Z,9Z,12Z,15Z,18Z,21Z)-tetracosahexaenoyl-CoA [cytosol] + L-carnitine [cytosol] | several | - | - | -
(reversible) (No2) | 0.00574384 prot_Q8TCG5 [extracellular] + pmet_HMR_2930_REV [cytosol] -> (6Z,9Z,12Z,15Z,18Z,21Z)-tetracosahexaenoyl-CoA [cytosol] + L-carnitine [cytosol] | several | - | - | -
(reversible) (No3) | 0.00574384 prot_Q92523 [extracellular] + pmet_HMR_2930_REV [cytosol] -> (6Z,9Z,12Z,15Z,18Z,21Z)-tetracosahexaenoyl-CoA [cytosol] + L-carnitine [cytosol] | several | - | - | -
(reversible) (No1) | 1.52877e-07 prot_Q08426 [extracellular] + pmet_HMR_3355_REV [peroxisome] -> (2E)-dodecenoyl-CoA [peroxisome] | several | - | - | -
(reversible) (No2) | 1.13379e-05 prot_P42126 [extracellular] + pmet_HMR_3355_REV [peroxisome] -> (2E)-dodecenoyl-CoA [peroxisome] | several | - | - | -
(reversible) (No3) | 1.13379e-05 prot_O75521 [extracellular] + pmet_HMR_3355_REV [peroxisome] -> (2E)-dodecenoyl-CoA [peroxisome] | several | - | - | -
(reversible) (No1) | 1.52877e-07 prot_Q08426 [extracellular] + pmet_HMR_3375_REV [peroxisome] -> (2E)-dodecenoyl-CoA [peroxisome] | several | - | - | -
(reversible) (No2) | 1.13379e-05 prot_P42126 [extracellular] + pmet_HMR_3375_REV [peroxisome] -> (2E)-dodecenoyl-CoA [peroxisome] | several | - | - | -
(reversible) (No3) | 1.13379e-05 prot_O75521 [extracellular] + pmet_HMR_3375_REV [peroxisome] -> (2E)-dodecenoyl-CoA [peroxisome] | several | - | - | -
(reversible) (No1) | 0.00957854 prot_O60488 [extracellular] + pmet_HMR_3489_REV [peroxisome] -> (2R,6S,10S)-pristanate [peroxisome] + ATP [peroxisome] + CoA [peroxisome] | several | - | - | -
(reversible) (No2) | 0.00957854 prot_Q96GR2 [extracellular] + pmet_HMR_3489_REV [peroxisome] -> (2R,6S,10S)-pristanate [peroxisome] + ATP [peroxisome] + CoA [peroxisome] | several | - | - | -
(reversible) (No3) | 8.41751e-07 prot_P49753 [extracellular] + pmet_HMR_3489_REV [peroxisome] -> (2R,6S,10S)-pristanate [peroxisome] + ATP [peroxisome] + CoA [peroxisome] | several | - | - | -
(reversible) (No4) | 0.00957854 prot_O95573 [extracellular] + pmet_HMR_3489_REV [peroxisome] -> (2R,6S,10S)-pristanate [peroxisome] + ATP [peroxisome] + CoA [peroxisome] | several | - | - | -
(reversible) (No5) | 0.00957854 prot_Q5FVE4 [extracellular] + pmet_HMR_3489_REV [peroxisome] -> (2R,6S,10S)-pristanate [peroxisome] + ATP [peroxisome] + CoA [peroxisome] | several | - | - | -
(reversible) (No6) | 0.00957854 prot_O14975 [extracellular] + pmet_HMR_3489_REV [peroxisome] -> (2R,6S,10S)-pristanate [peroxisome] + ATP [peroxisome] + CoA [peroxisome] | several | - | - | -
(reversible) (No7) | 0.00957854 prot_P33121 [extracellular] + pmet_HMR_3489_REV [peroxisome] -> (2R,6S,10S)-pristanate [peroxisome] + ATP [peroxisome] + CoA [peroxisome] | several | - | - | -
(reversible) (No8) | 0.00957854 prot_Q9UKU0 [extracellular] + pmet_HMR_3489_REV [peroxisome] -> (2R,6S,10S)-pristanate [peroxisome] + ATP [peroxisome] + CoA [peroxisome] | several | - | - | -
(reversible) (No9) | 8.41751e-07 prot_Q8N9L9 [extracellular] + pmet_HMR_3489_REV [peroxisome] -> (2R,6S,10S)-pristanate [peroxisome] + ATP [peroxisome] + CoA [peroxisome] | several | - | - | -
(reversible) (No10) | 0.00957854 prot_Q9ULC5 [extracellular] + pmet_HMR_3489_REV [peroxisome] -> (2R,6S,10S)-pristanate [peroxisome] + ATP [peroxisome] + CoA [peroxisome] | several | - | - | -
(reversible) (No1) | 1.52877e-07 prot_Q08426 [extracellular] + pmet_HMR_3323_REV [peroxisome] -> (2E)-decenoyl-CoA [peroxisome] | several | - | - | -
(reversible) (No2) | 1.13379e-05 prot_P42126 [extracellular] + pmet_HMR_3323_REV [peroxisome] -> (2E)-decenoyl-CoA [peroxisome] | several | - | - | -
(reversible) (No3) | 1.13379e-05 prot_O75521 [extracellular] + pmet_HMR_3323_REV [peroxisome] -> (2E)-decenoyl-CoA [peroxisome] | several | - | - | -
(reversible) (No1) | 5.68053e-08 prot_Q13011 [extracellular] + pmet_HMR_3272_REV [mitochondria] -> (2E)-dodecenoyl-CoA [mitochondria] | several | - | - | -
(reversible) (No2) | 1.13379e-05 prot_P42126 [extracellular] + pmet_HMR_3272_REV [mitochondria] -> (2E)-dodecenoyl-CoA [mitochondria] | several | - | - | -
(reversible) (No3) | 1.13379e-05 prot_O75521 [extracellular] + pmet_HMR_3272_REV [mitochondria] -> (2E)-dodecenoyl-CoA [mitochondria] | several | - | - | -
(reversible) (No1) | 5.68053e-08 prot_Q13011 [extracellular] + pmet_HMR_3239_REV [mitochondria] -> (2E)-dodecenoyl-CoA [mitochondria] | several | - | - | -
(reversible) (No2) | 1.13379e-05 prot_P42126 [extracellular] + pmet_HMR_3239_REV [mitochondria] -> (2E)-dodecenoyl-CoA [mitochondria] | several | - | - | -
(reversible) (No3) | 1.13379e-05 prot_O75521 [extracellular] + pmet_HMR_3239_REV [mitochondria] -> (2E)-dodecenoyl-CoA [mitochondria] | several | - | - | -
(reversible) (No1) | 1.13379e-05 prot_P42126 [extracellular] + pmet_HMR_3298_REV [mitochondria] -> (2E)-decenoyl-CoA [mitochondria] | several | - | - | -
(reversible) (No2) | 1.13379e-05 prot_O75521 [extracellular] + pmet_HMR_3298_REV [mitochondria] -> (2E)-decenoyl-CoA [mitochondria] | several | - | - | -
(reversible) (No1) | 7.51009e-05 prot_Q16698 [extracellular] + pmet_HMR_1181_REV [mitochondria] -> 6(R)-hydroxy-tetradeca-(2E,4E,8Z)-trienoate [mitochondria] + H+ [mitochondria] + NADPH [mitochondria] | several | - | - | -
(reversible) (No2) | 7.51009e-05 prot_Q9NUI1 [extracellular] + pmet_HMR_1181_REV [mitochondria] -> 6(R)-hydroxy-tetradeca-(2E,4E,8Z)-trienoate [mitochondria] + H+ [mitochondria] + NADPH [mitochondria] | several | - | - | -

Subsystem: Transport